Pyrimidine metabolism in Clostridium saccharolyticum WM1
Subsystem of EMBL GEMs Clostridium saccharolyticum WM1, a genome-scale metabolic model of Clostridium saccharolyticum WM1. It holds 5 reactions and 5 genes.
The model file names no subsystems; reactions are grouped by the subsystem or pathway that their identifiers have in BiGG, VMH, KEGG or MetaCyc, so a group may be only a fragment of its pathway.

reaction | equation | compartment | EC | gene rule | PMID
DCMP deaminase | DCMP + H+ + H2O <-> DUMP + Ammonium | cytosol | 3.5.4.12 | WP_013271081.1 | -
DCTP deaminase | CTP + H+ + H2O -> Ammonium + UTP | cytosol | 3.5.4.13 | WP_013273280.1 | -
Pyrimidine-nucleoside phosphorylase (cytosine) | Cytosine + Alpha-D-Ribose 1-phosphate -> Cytidine + Phosphate | cytosol | 2.4.2.2 | WP_013271787.1 | -
ITP:cytidine 5'-phosphotransferase | Cytidine + ITP -> CMP + H+ + IDP | cytosol | 2.7.1.48 | WP_013272629.1 | -
Uridine kinase (ITP:Uridine) | ITP + Uridine -> H+ + IDP + UMP | cytosol | 2.7.1.48 | WP_013272629.1 or WP_013272852.1 | -